# Microbial metabolism in diverse environments - Massilia sp. NR 4-1 (part 2 of 2)
KEGG pathway mnr01120
Organism: Massilia sp. NR 4-1 (Prokaryotes > Bacteria > Betaproteobacteria > Massilia)
Projected from a reference pathway through KEGG orthologs, so not all of it need apply to this organism.

Further reactions:
* Pyruvate <=> Acetyl-CoA. Pyruvate + CoA + NAD+ <=> Acetyl-CoA + CO2 + NADH + H+ (R00209, EC 1.2.1.104). Catalysed by pyruvate dehydrogenase E1 component: aceE (ACZ75_24515); dihydrolipoyl dehydrogenase: ACZ75_03990, ACZ75_19950, ACZ75_24525, ACZ75_26660; pyruvate dehydrogenase E2 component (dihydrolipoyllysine-residue acetyltransferase): ACZ75_24520.
* Succinate semialdehyde <=> Succinate. Succinate semialdehyde + NAD+ + H2O <=> Succinate + NADH + H+ (R00713, EC 1.2.1.16). Catalysed by succinate-semialdehyde dehydrogenase / glutarate-semialdehyde dehydrogenase: gabD.
* Succinate semialdehyde <=> Succinate. Succinate semialdehyde + NADP+ + H2O <=> Succinate + NADPH + H+ (R00714, EC 1.2.1.16, 1.2.1.79). Catalysed by succinate-semialdehyde dehydrogenase / glutarate-semialdehyde dehydrogenase: gabD.
* (S)-3-Hydroxybutanoyl-CoA <=> Acetoacetyl-CoA. (S)-3-Hydroxybutanoyl-CoA + NADP+ <=> Acetoacetyl-CoA + NADPH + H+ (R01976, EC 1.1.1.157). Catalysed by 3-hydroxybutyryl-CoA dehydrogenase: ACZ75_04795, ACZ75_22650.
* Oxaloacetate <=> Phosphoenolpyruvate. GTP + Oxaloacetate <=> GDP + Phosphoenolpyruvate + CO2 (R00431, EC 4.1.1.32). Catalysed by phosphoenolpyruvate carboxykinase (GTP): ACZ75_20145.
* Oxaloacetate <=> Phosphoenolpyruvate. ITP + Oxaloacetate <=> IDP + Phosphoenolpyruvate + CO2 (R00726, EC 4.1.1.32). Catalysed by phosphoenolpyruvate carboxykinase (GTP): ACZ75_20145.
* L-Glutamate <=> L-Glutamine. 2 L-Glutamate + NADP+ <=> L-Glutamine + 2-Oxoglutarate + NADPH + H+ (R00114, EC 1.4.1.13). Catalysed by glutamate synthase (NADPH) large chain: ACZ75_19780; glutamate synthase (NADPH) small chain: gltD.
* L-Glutamate <=> 2-Oxoglutarate. L-Glutamate + NAD+ + H2O <=> 2-Oxoglutarate + Ammonia + NADH + H+ (R00243, EC 1.4.1.2, 1.4.1.3). Catalysed by glutamate dehydrogenase (NAD(P)+): ACZ75_09455; glutamate dehydrogenase: ACZ75_21170.
* 2-Oxoglutarate <=> Succinyl-CoA. 2-Oxoglutarate + CoA + NAD+ <=> Succinyl-CoA + CO2 + NADH + H+ (R08549, EC 1.2.1.105). Catalysed by 2-oxoglutarate dehydrogenase E1 component: sucA (ACZ75_26645); dihydrolipoyl dehydrogenase: ACZ75_03990, ACZ75_19950, ACZ75_24525, ACZ75_26660; 2-oxoglutarate dehydrogenase E2 component (dihydrolipoamide succinyltransferase): ACZ75_26650.
* L-Glutamate <=> L-Glutamyl-tRNA(Glu). tRNA(Glu) + L-Glutamate + ATP <=> L-Glutamyl-tRNA(Glu) + Diphosphate + AMP (R05578, EC 6.1.1.17). Catalysed by glutamyl-tRNA synthetase: ACZ75_01420.
* L-Glutamyl-tRNA(Glu) <=> (S)-4-Amino-5-oxopentanoate. L-Glutamyl-tRNA(Glu) + NADPH + H+ <=> (S)-4-Amino-5-oxopentanoate + tRNA(Glu) + NADP+ (R04109, EC 1.2.1.70). Catalysed by glutamyl-tRNA reductase: ACZ75_18535.
* (S)-4-Amino-5-oxopentanoate <=> 5-Aminolevulinate. 5-Aminolevulinate <=> (S)-4-Amino-5-oxopentanoate (R02272, EC 5.4.3.8). Catalysed by glutamate-1-semialdehyde 2,1-aminomutase: ACZ75_23060.
* 5-Aminolevulinate <=> Porphobilinogen. 2 5-Aminolevulinate <=> Porphobilinogen + 2 H2O (R00036, EC 4.2.1.24). Catalysed by porphobilinogen synthase: ACZ75_16510.
* Porphobilinogen <=> Hydroxymethylbilane. 4 Porphobilinogen + H2O <=> Hydroxymethylbilane + 4 Ammonia (R00084, EC 2.5.1.61). Catalysed by hydroxymethylbilane synthase: ACZ75_09810.
* Hydroxymethylbilane <=> Uroporphyrinogen III. Hydroxymethylbilane <=> Uroporphyrinogen III + H2O (R03165, EC 4.2.1.75). Catalysed by uroporphyrinogen-III synthase: ACZ75_09805.
* Uroporphyrinogen III <=> Precorrin 2. 2 S-Adenosyl-L-methionine + Uroporphyrinogen III <=> 2 S-Adenosyl-L-homocysteine + Precorrin 2 (R03194, EC 2.1.1.107). Catalysed by uroporphyrin-III C-methyltransferase: ACZ75_11380; uroporphyrin-III C-methyltransferase: ACZ75_09800.
* Isocitrate <=> Glyoxylate. Isocitrate <=> Succinate + Glyoxylate (R00479, EC 4.1.3.1). Catalysed by isocitrate/methylisocitrate lyase: ACZ75_01630.
* 3-Phospho-D-glycerate <=> 3-Phosphonooxypyruvate. 3-Phospho-D-glycerate + NAD+ <=> 3-Phosphonooxypyruvate + NADH + H+ (R01513, EC 1.1.1.95). Catalysed by D-3-phosphoglycerate dehydrogenase / 2-oxoglutarate reductase: ACZ75_20140.
* Glycerone phosphate <=> Methylglyoxal. Glycerone phosphate <=> Methylglyoxal + Orthophosphate (R01016, EC 4.2.3.3). Catalysed by methylglyoxal synthase: ACZ75_23925.
* D-Fructose 6-phosphate <=> D-Fructose 1,6-bisphosphate. Diphosphate + D-Fructose 6-phosphate <=> Orthophosphate + D-Fructose 1,6-bisphosphate (R00764, EC 2.7.1.90). Catalysed by ATP-dependent phosphofructokinase / diphosphate-dependent phosphofructokinase: ACZ75_21945.
* D-Ribose 5-phosphate <=> 5-Phospho-alpha-D-ribose 1-diphosphate. ATP + D-Ribose 5-phosphate <=> AMP + 5-Phospho-alpha-D-ribose 1-diphosphate (R01049, EC 2.7.6.1). Catalysed by ribose-phosphate pyrophosphokinase: ACZ75_16370.
* N6-Hydroxy-L-lysine <=> N6-Acetyl-N6-hydroxy-L-lysine. Acetyl-CoA + N6-Hydroxy-L-lysine <=> CoA + N6-Acetyl-N6-hydroxy-L-lysine (R03168, EC 2.3.1.102). Catalysed by acetyl CoA:N6-hydroxylysine acetyl transferase: ACZ75_05710.
* L-Serine <=> O-Acetyl-L-serine. L-Serine + Acetyl-CoA <=> O-Acetyl-L-serine + CoA (R00586, EC 2.3.1.30). Catalysed by serine O-acetyltransferase: ACZ75_02705, ACZ75_09020.
* Hydrogen sulfide + O-Acetyl-L-serine <=> Acetate + L-Cysteine. O-Acetyl-L-serine + Hydrogen sulfide <=> L-Cysteine + Acetate (R00897, EC 2.5.1.47). Catalysed by cysteine synthase: ACZ75_22170.
* L-Serine <=> 5,10-Methylenetetrahydromethanopterin. L-Serine + 5,6,7,8-Tetrahydromethanopterin <=> 5,10-Methylenetetrahydromethanopterin + Glycine + H2O (R09099, EC 2.1.2.1). Catalysed by glycine hydroxymethyltransferase: glyA.
* 2-Phospho-D-glycerate <=> 3-Phospho-D-glycerate (R01518, EC 5.4.2.11). Catalysed by 2,3-bisphosphoglycerate-dependent phosphoglycerate mutase: gpmA (ACZ75_17570); 2,3-bisphosphoglycerate-dependent phosphoglycerate mutase: ACZ75_14745.
* alpha-D-Glucose 6-phosphate <=> beta-D-Fructose 6-phosphate (R02740, EC 5.3.1.9). Catalysed by glucose-6-phosphate isomerase: ACZ75_25465.
* 4-Maleylacetoacetate <=> 4-Fumarylacetoacetate (R03181, EC 5.2.1.2). Catalysed by maleylacetoacetate isomerase: ACZ75_00250.
* 3-Fumarylpyruvate <=> Fumarate + Pyruvate. 3-Fumarylpyruvate + H2O <=> Fumarate + Pyruvate (R01085, EC 3.7.1.20). Catalysed by fumarylpyruvate hydrolase: ACZ75_26490.
* 4-Hydroxybenzoate <=> Phenol. 4-Hydroxybenzoate <=> Phenol + CO2 (R01238, EC 4.1.1.61). Catalysed by flavin prenyltransferase: ACZ75_19730.
* S-(Hydroxymethyl)glutathione <=> S-Formylglutathione. S-(Hydroxymethyl)glutathione + NAD+ <=> S-Formylglutathione + NADH + H+ (R06983, EC 1.1.1.284). Catalysed by S-(hydroxymethyl)glutathione dehydrogenase / alcohol dehydrogenase: ACZ75_14625.
* S-Formylglutathione <=> Formate. S-Formylglutathione + H2O <=> Formate + Glutathione (R00527, EC 3.1.2.12). Catalysed by S-formylglutathione hydrolase: ACZ75_02590.
* 4-Cresol <=> 4-Hydroxybenzaldehyde. 4-Cresol + 4 Oxidized azurin + H2O <=> 4-Hydroxybenzaldehyde + 4 Reduced azurin + 4 H+ (R02675, EC 1.17.9.1). Catalysed by 4-cresol dehydrogenase (hydroxylating) flavoprotein subunit: ACZ75_05905.
* L-Aspartate 4-semialdehyde <=> (2S,4S)-4-Hydroxy-2,3,4,5-tetrahydrodipicolinate. L-Aspartate 4-semialdehyde + Pyruvate <=> (2S,4S)-4-Hydroxy-2,3,4,5-tetrahydrodipicolinate + H2O (R10147, EC 4.3.3.7). Catalysed by 4-hydroxy-tetrahydrodipicolinate synthase: ACZ75_25805.
* 3-Hydroxypimeloyl-CoA <=> 3-Oxopimeloyl-CoA. 3-Hydroxypimeloyl-CoA + NAD+ <=> 3-Oxopimeloyl-CoA + NADH + H+ (R05305, EC 1.1.1.35). Catalysed by 3-hydroxyacyl-CoA dehydrogenase: ACZ75_05995, ACZ75_16110.
* 3-Oxopimeloyl-CoA <=> Glutaryl-CoA. 3-Oxopimeloyl-CoA + CoA <=> Glutaryl-CoA + Acetyl-CoA (R05586, EC 2.3.1.16). Catalysed by acetyl-CoA acyltransferase: ACZ75_16100.
* Xanthine <=> Urate. Xanthine + NAD+ + H2O <=> Urate + NADH + H+ (R02103, EC 1.17.1.4). Catalysed by xanthine dehydrogenase small subunit: ACZ75_09005, ACZ75_13865; xanthine dehydrogenase large subunit: ACZ75_09010, ACZ75_13860.
* 5-Hydroxyisourate <=> 5-Hydroxy-2-oxo-4-ureido-2,5-dihydro-1H-imidazole-5-carboxylate. 5-Hydroxyisourate + H2O <=> 5-Hydroxy-2-oxo-4-ureido-2,5-dihydro-1H-imidazole-5-carboxylate (R06601, EC 3.5.2.17). Catalysed by 5-hydroxyisourate hydrolase: ACZ75_13875.
* (S)-Allantoin <=> Allantoate. (S)-Allantoin + H2O <=> Allantoate (R02425, EC 3.5.2.5). Catalysed by allantoinase: ACZ75_13870.
* Ammonia <=> L-Glutamine. ATP + L-Glutamate + Ammonia <=> ADP + Orthophosphate + L-Glutamine (R00253, EC 6.3.1.2). Catalysed by glutamine synthetase: ACZ75_21860.
* Acrylic acid <=> Acrylamide. Acrylic acid + Ammonia <=> Acrylamide + H2O (R05551, EC 3.5.1.4). Catalysed by amidase: ACZ75_01515.
* Anthranilate <=> Anthraniloyl-CoA. ATP + Anthranilate + CoA <=> AMP + Diphosphate + Anthraniloyl-CoA (R00982, EC 6.2.1.32). Catalysed by 2-aminobenzoate-CoA ligase: ACZ75_11820.
* Anthraniloyl-CoA <=> 2-Amino-5-oxocyclohex-1-enecarbonyl-CoA. Anthraniloyl-CoA + Oxygen + 2 NADH + 2 H+ <=> 2-Amino-5-oxocyclohex-1-enecarbonyl-CoA + H2O + 2 NAD+ (R03998, EC 1.14.13.40). Catalysed by anthraniloyl-CoA monooxygenase: ACZ75_11815.
* Anthraniloyl-CoA <=> 2-Amino-5-oxocyclohex-1-enecarbonyl-CoA. Anthraniloyl-CoA + Oxygen + 2 NADPH + 2 H+ <=> 2-Amino-5-oxocyclohex-1-enecarbonyl-CoA + H2O + 2 NADP+ (R03999, EC 1.14.13.40). Catalysed by anthraniloyl-CoA monooxygenase: ACZ75_11815.
* Thiosulfate <=> Sulfite. Thiosulfate + Cyanide ion <=> Sulfite + Thiocyanate (R01931, EC 2.8.1.1). Catalysed by thiosulfate/3-mercaptopyruvate sulfurtransferase: ACZ75_14575.
* Thiosulfate <=> Tetrathionate. Tetrathionate + 2 e- <=> 2 Thiosulfate (R10150). Catalysed by tetrathionate reductase subunit A: ACZ75_08415; tetrathionate reductase subunit B: ACZ75_08425; tetrathionate reductase subunit C: ACZ75_08420.
* D-Glucose 1-phosphate <=> UDP-glucose. UTP + D-Glucose 1-phosphate <=> Diphosphate + UDP-glucose (R00289, EC 2.7.7.9). Catalysed by UTP--glucose-1-phosphate uridylyltransferase: ACZ75_03470; UTP---glucose-1-phosphate uridylyltransferase: ACZ75_11665.
* O-Phospho-L-serine <=> L-Serine. O-Phospho-L-serine + H2O <=> L-Serine + Orthophosphate (R00582, EC 3.1.3.3). Catalysed by phosphoserine phosphatase: ACZ75_07405.
* (R)-Lactate <=> Pyruvate. (R)-Lactate + NAD+ <=> Pyruvate + NADH + H+ (R00704, EC 1.1.1.28). Catalysed by D-lactate dehydrogenase: ACZ75_21650.
* Ethanol <=> Acetaldehyde. Ethanol + NAD+ <=> Acetaldehyde + NADH + H+ (R00754, EC 1.1.1.1). Catalysed by S-(hydroxymethyl)glutathione dehydrogenase / alcohol dehydrogenase: ACZ75_14625.
* D-Fructose 1-phosphate <=> Glycerone phosphate. D-Fructose 1-phosphate <=> Glycerone phosphate + D-Glyceraldehyde (R02568, EC 4.1.2.13). Catalysed by fructose-bisphosphate aldolase, class II: ACZ75_22090.
* beta-D-Glucose <=> D-Glucono-1,5-lactone. beta-D-Glucose + NAD+ <=> D-Glucono-1,5-lactone + NADH + H+ (R01520, EC 1.1.1.47). Catalysed by glucose 1-dehydrogenase: ACZ75_13520.
* beta-D-Glucose <=> D-Glucono-1,5-lactone. beta-D-Glucose + NADP+ <=> D-Glucono-1,5-lactone + NADPH + H+ (R01521, EC 1.1.1.47). Catalysed by glucose 1-dehydrogenase: ACZ75_13520.
* beta-D-Glucose <=> beta-D-Glucose 6-phosphate. ATP + beta-D-Glucose <=> ADP + beta-D-Glucose 6-phosphate (R01600, EC 2.7.1.2). Catalysed by glucokinase: ACZ75_13120, ACZ75_24340.
* alpha-D-Glucose <=> alpha-D-Glucose 6-phosphate. ATP + alpha-D-Glucose <=> ADP + alpha-D-Glucose 6-phosphate (R01786, EC 2.7.1.2). Catalysed by glucokinase: ACZ75_13120, ACZ75_24340.
* D-Glucose 1-phosphate <=> alpha-D-Glucose 6-phosphate (R00959, EC 5.4.2.2). Catalysed by phosphoglucomutase: ACZ75_24285; phosphomannomutase / phosphoglucomutase: ACZ75_23170.
* Butanoyl-CoA <=> Crotonoyl-CoA. Butanoyl-CoA + FAD <=> FADH2 + Crotonoyl-CoA (R01175, EC 1.3.8.1). Catalysed by butyryl-CoA dehydrogenase: ACZ75_19690.
* Benzoyl phosphate <=> Benzoate. Benzoyl phosphate + H2O <=> Benzoate + Orthophosphate (R01421, EC 3.6.1.7). Catalysed by acylphosphatase: ACZ75_05605.
* Pyridoxamine <=> Pyridoxal. Pyridoxamine + H2O + Oxygen <=> Pyridoxal + Ammonia + Hydrogen peroxide (R01710, EC 1.4.3.5). Catalysed by pyridoxamine 5'-phosphate oxidase: ACZ75_22150.
* Pyridoxine <=> Pyridoxal. Pyridoxine + Oxygen <=> Pyridoxal + Hydrogen peroxide (R01711, EC 1.4.3.5). Catalysed by pyridoxamine 5'-phosphate oxidase: ACZ75_22150.
* L-Homoserine <=> O-Phospho-L-homoserine. ATP + L-Homoserine <=> ADP + O-Phospho-L-homoserine (R01771, EC 2.7.1.39). Catalysed by homoserine kinase type II: ACZ75_14605.
* O-Phospho-L-homoserine <=> L-Threonine. O-Phospho-L-homoserine + H2O <=> L-Threonine + Orthophosphate (R01466, EC 4.2.3.1). Catalysed by threonine synthase: ACZ75_06205.
* L-Homoserine <=> L-Aspartate 4-semialdehyde. L-Homoserine + NAD+ <=> L-Aspartate 4-semialdehyde + NADH + H+ (R01773, EC 1.1.1.3). Catalysed by homoserine dehydrogenase: ACZ75_26265.
* L-Homoserine <=> L-Aspartate 4-semialdehyde. L-Homoserine + NADP+ <=> L-Aspartate 4-semialdehyde + NADPH + H+ (R01775, EC 1.1.1.3). Catalysed by homoserine dehydrogenase: ACZ75_26265.
* L-Homoserine <=> O-Succinyl-L-homoserine. Succinyl-CoA + L-Homoserine <=> CoA + O-Succinyl-L-homoserine (R01777, EC 2.3.1.46). Catalysed by homoserine O-acetyltransferase/O-succinyltransferase: metX (ACZ75_15070).
* 3-Hydroxy-9,10-secoandrosta-1,3,5(10)-triene-9,17-dione <=> 3,4-Dihydroxy-9,10-secoandrosta-1,3,5(10)-triene-9,17-dione. 3-Hydroxy-9,10-secoandrosta-1,3,5(10)-triene-9,17-dione + Reduced FMN + Oxygen <=> 3,4-Dihydroxy-9,10-secoandrosta-1,3,5(10)-triene-9,17-dione + FMN + H2O (R09819, EC 1.14.14.12). Catalysed by 3-hydroxy-9,10-secoandrosta-1,3,5(10)-triene-9,17-dione monooxygenase: ACZ75_20715.
* 2,4-Diketo-3-deoxy-L-fuconate <=> (S)-Lactate. 2,4-Diketo-3-deoxy-L-fuconate + H2O <=> (S)-Lactate + Pyruvate (R10691, EC 3.7.1.26). Catalysed by 2,4-didehydro-3-deoxy-L-rhamnonate hydrolase: ACZ75_22560.
* N-Succinyl-LL-2,6-diaminoheptanedioate <=> LL-2,6-Diaminoheptanedioate. N-Succinyl-LL-2,6-diaminoheptanedioate + H2O <=> Succinate + LL-2,6-Diaminoheptanedioate (R02734, EC 3.5.1.18). Catalysed by succinyl-diaminopimelate desuccinylase: ACZ75_00965.
* LL-2,6-Diaminoheptanedioate <=> meso-2,6-Diaminoheptanedioate (R02735, EC 5.1.1.7). Catalysed by diaminopimelate epimerase: ACZ75_17425.
* meso-2,6-Diaminoheptanedioate <=> L-Lysine. meso-2,6-Diaminoheptanedioate <=> L-Lysine + CO2 (R00451, EC 4.1.1.20). Catalysed by diaminopimelate decarboxylase: ACZ75_16470, ACZ75_18120.
* 2-Carboxy-2,5-dihydro-5-oxofuran-2-acetate <=> 2-Oxo-2,3-dihydrofuran-5-acetate. 2-Carboxy-2,5-dihydro-5-oxofuran-2-acetate <=> 2-Oxo-2,3-dihydrofuran-5-acetate + CO2 (R03470, EC 4.1.1.44). Catalysed by 4-carboxymuconolactone decarboxylase: ACZ75_21560, ACZ75_22570.
* 3-Hydroxy-3-(4-methylpent-3-en-1-yl)glutaryl-CoA <=> 7-Methyl-3-oxo-6-octenoyl-CoA. 3-Hydroxy-3-(4-methylpent-3-en-1-yl)glutaryl-CoA <=> 7-Methyl-3-oxo-6-octenoyl-CoA + Acetate (R08090, EC 4.1.3.4). Catalysed by hydroxymethylglutaryl-CoA lyase: ACZ75_19555.
* 7-Methyl-3-oxo-6-octenoyl-CoA <=> 5-Methylhex-4-enoyl-CoA + Acetyl-CoA. 7-Methyl-3-oxo-6-octenoyl-CoA + CoA <=> 5-Methylhex-4-enoyl-CoA + Acetyl-CoA (R08091, EC 2.3.1.16). Catalysed by acetyl-CoA acyltransferase: ACZ75_16100.
* 5-Methyl-3-oxo-4-hexenoyl-CoA <=> 3-Methylcrotonyl-CoA. 5-Methyl-3-oxo-4-hexenoyl-CoA + CoA <=> 3-Methylcrotonyl-CoA + Acetyl-CoA (R08095, EC 2.3.1.16). Catalysed by acetyl-CoA acyltransferase: ACZ75_16100.
* 2-Aminoethylphosphonate <=> Phosphonoacetaldehyde. 2-Aminoethylphosphonate + Pyruvate <=> Phosphonoacetaldehyde + L-Alanine (R04152, EC 2.6.1.37). Catalysed by 2-aminoethylphosphonate-pyruvate transaminase: ACZ75_00395.
* O-Phospho-L-serine <=> 3-Phosphonooxypyruvate. O-Phospho-L-serine + 2-Oxoglutarate <=> 3-Phosphonooxypyruvate + L-Glutamate (R04173, EC 2.6.1.52). Catalysed by phosphoserine aminotransferase: ACZ75_12095.
* 2,3,4,5-Tetrahydrodipicolinate <=> (2S,4S)-4-Hydroxy-2,3,4,5-tetrahydrodipicolinate. 2,3,4,5-Tetrahydrodipicolinate + NAD+ + H2O <=> (2S,4S)-4-Hydroxy-2,3,4,5-tetrahydrodipicolinate + NADH + H+ (R04198, EC 1.17.1.8). Catalysed by 4-hydroxy-tetrahydrodipicolinate reductase: ACZ75_21470.
* 2,3,4,5-Tetrahydrodipicolinate <=> (2S,4S)-4-Hydroxy-2,3,4,5-tetrahydrodipicolinate. 2,3,4,5-Tetrahydrodipicolinate + NADP+ + H2O <=> (2S,4S)-4-Hydroxy-2,3,4,5-tetrahydrodipicolinate + NADPH + H+ (R04199, EC 1.17.1.8). Catalysed by 4-hydroxy-tetrahydrodipicolinate reductase: ACZ75_21470.
* Protoanemonin <=> cis-Acetylacrylate. Protoanemonin + H2O <=> cis-Acetylacrylate (R05510, EC 3.1.1.45). Catalysed by carboxymethylenebutenolidase: ACZ75_14590, ACZ75_15825.
* 2,3,4,5-Tetrahydrodipicolinate <=> N-Succinyl-2-L-amino-6-oxoheptanedioate. Succinyl-CoA + 2,3,4,5-Tetrahydrodipicolinate + H2O <=> CoA + N-Succinyl-2-L-amino-6-oxoheptanedioate (R04365, EC 2.3.1.117). Catalysed by 2,3,4,5-tetrahydropyridine-2,6-dicarboxylate N-succinyltransferase: ACZ75_00985.
* N-Succinyl-LL-2,6-diaminoheptanedioate <=> N-Succinyl-2-L-amino-6-oxoheptanedioate. N-Succinyl-LL-2,6-diaminoheptanedioate + 2-Oxoglutarate <=> N-Succinyl-2-L-amino-6-oxoheptanedioate + L-Glutamate (R04475, EC 2.6.1.17). Catalysed by N-succinyldiaminopimelate aminotransferase: ACZ75_00990.
* cis-4-Carboxymethylenebut-2-en-4-olide <=> 2-Maleylacetate. cis-4-Carboxymethylenebut-2-en-4-olide + H2O <=> 2-Maleylacetate (R03893, EC 3.1.1.45). Catalysed by carboxymethylenebutenolidase: ACZ75_14590, ACZ75_15825.
* 1,2-Dichloroethane <=> 2-Chloroethanol. 1,2-Dichloroethane + H2O <=> 2-Chloroethanol + Hydrochloric acid (R05284, EC 3.8.1.5). Catalysed by haloalkane dehalogenase: ACZ75_23670, ACZ75_26230.
* Chloroacetaldehyde <=> Chloroacetic acid. Chloroacetaldehyde + NAD+ + H2O <=> Chloroacetic acid + NADH + H+ (R05286, EC 1.2.1.3). Catalysed by aldehyde dehydrogenase (NAD+): ACZ75_13735.
* Chloroacetic acid <=> Glycolate. Chloroacetic acid + H2O <=> Glycolate + Hydrochloric acid (R05287, EC 3.8.1.2). Catalysed by 2-haloacid dehalogenase: ACZ75_02185.
* trans-1,3-Dichloropropene <=> trans-3-Chloro-2-propene-1-ol. trans-1,3-Dichloropropene + H2O <=> trans-3-Chloro-2-propene-1-ol + Hydrochloric acid (R05367, EC 3.8.1.5). Catalysed by haloalkane dehalogenase: ACZ75_23670, ACZ75_26230.
* trans-3-Chloro-2-propene-1-ol <=> trans-3-Chloroallyl aldehyde. trans-3-Chloro-2-propene-1-ol + NAD+ <=> trans-3-Chloroallyl aldehyde + NADH + H+ (R05233, EC 1.1.1.1). Catalysed by S-(hydroxymethyl)glutathione dehydrogenase / alcohol dehydrogenase: ACZ75_14625.
* trans-3-Chloroallyl aldehyde <=> trans-3-Chloroacrylic acid. trans-3-Chloroallyl aldehyde + H2O <=> trans-3-Chloroacrylic acid + 2 H+ (R05237, EC 1.2.1.3). Catalysed by aldehyde dehydrogenase (NAD+): ACZ75_13735.
* cis-1,3-Dichloropropene <=> cis-3-Chloro-2-propene-1-ol. cis-1,3-Dichloropropene + H2O <=> cis-3-Chloro-2-propene-1-ol + Hydrochloric acid (R05368, EC 3.8.1.5). Catalysed by haloalkane dehalogenase: ACZ75_23670, ACZ75_26230.
* cis-3-Chloro-2-propene-1-ol <=> cis-3-Chloroallyl aldehyde. cis-3-Chloro-2-propene-1-ol + NAD+ <=> cis-3-Chloroallyl aldehyde + NADH + H+ (R05234, EC 1.1.1.1). Catalysed by S-(hydroxymethyl)glutathione dehydrogenase / alcohol dehydrogenase: ACZ75_14625.
* cis-3-Chloroallyl aldehyde <=> cis-3-Chloroacrylic acid. cis-3-Chloroallyl aldehyde + H2O <=> cis-3-Chloroacrylic acid + 2 H+ (R05238, EC 1.2.1.3). Catalysed by aldehyde dehydrogenase (NAD+): ACZ75_13735.
* 1,3,4,6-Tetrachloro-1,4-cyclohexadiene <=> 2,4,5-Trichloro-2,5-cyclohexadiene-1-ol. 1,3,4,6-Tetrachloro-1,4-cyclohexadiene + H2O <=> 2,4,5-Trichloro-2,5-cyclohexadiene-1-ol + Hydrochloric acid (R05369, EC 3.8.1.5). Catalysed by haloalkane dehalogenase: ACZ75_23670, ACZ75_26230.
* 2,4,5-Trichloro-2,5-cyclohexadiene-1-ol <=> 2,5-Dichloro-2,5-cyclohexadiene-1,4-diol. 2,4,5-Trichloro-2,5-cyclohexadiene-1-ol + H2O <=> 2,5-Dichloro-2,5-cyclohexadiene-1,4-diol + Hydrochloric acid (R05370, EC 3.8.1.5). Catalysed by haloalkane dehalogenase: ACZ75_23670, ACZ75_26230.
* Benzoylacetyl-CoA <=> Benzoyl-CoA. Benzoylacetyl-CoA + CoA <=> Benzoyl-CoA + Acetyl-CoA (R05506, EC 2.3.1.16). Catalysed by acetyl-CoA acyltransferase: ACZ75_16100.
* Lactoyl-CoA <=> (S)-Lactate. Lactoyl-CoA + Acetate <=> (S)-Lactate + Acetyl-CoA (R05508, EC 2.8.3.1). Catalysed by propionate CoA-transferase: ACZ75_25000.
* cis-2-Chloro-4-carboxymethylenebut-2-en-1,4-olide <=> 2-Chloromaleylacetate. cis-2-Chloro-4-carboxymethylenebut-2-en-1,4-olide + H2O <=> 2-Chloromaleylacetate (R05511, EC 3.1.1.45). Catalysed by carboxymethylenebutenolidase: ACZ75_14590, ACZ75_15825.
* trans-4-Carboxymethylenebut-2-en-4-olide <=> 2-Maleylacetate. trans-4-Carboxymethylenebut-2-en-4-olide + H2O <=> 2-Maleylacetate (R06838, EC 3.1.1.45). Catalysed by carboxymethylenebutenolidase: ACZ75_14590, ACZ75_15825.
* N-Cyclohexylformamide <=> Cyclohexyl isocyanide. N-Cyclohexylformamide <=> Cyclohexyl isocyanide + H2O (R05771, EC 4.2.1.103). Catalysed by cyclohexyl-isocyanide hydratase: ACZ75_09635.
* 2,5-Dichloro-carboxymethylenebut-2-en-4-olide <=> 2,5-Dichloro-4-oxohex-2-enedioate. 2,5-Dichloro-carboxymethylenebut-2-en-4-olide + H2O <=> 2,5-Dichloro-4-oxohex-2-enedioate (R06835, EC 3.1.1.45). Catalysed by carboxymethylenebutenolidase: ACZ75_14590, ACZ75_15825.
* 1-Hydroxymethylnaphthalene <=> 1-Naphthaldehyde. 1-Hydroxymethylnaphthalene + NAD+ <=> 1-Naphthaldehyde + NADH + H+ (R06917, EC 1.1.1.1). Catalysed by S-(hydroxymethyl)glutathione dehydrogenase / alcohol dehydrogenase: ACZ75_14625.
* (2-Naphthyl)methanol <=> 2-Naphthaldehyde. (2-Naphthyl)methanol + NAD+ <=> 2-Naphthaldehyde + NADH + H+ (R06927, EC 1.1.1.1). Catalysed by S-(hydroxymethyl)glutathione dehydrogenase / alcohol dehydrogenase: ACZ75_14625.
* 2-Phenylacetamide <=> Phenylacetic acid. 2-Phenylacetamide + H2O <=> Phenylacetic acid + Ammonia (R02540, EC 3.5.1.4). Catalysed by amidase: ACZ75_01515.
* beta-1,2,3,4,5,6-Hexachlorocyclohexane <=> beta-2,3,4,5,6-Pentachlorocyclohexanol. beta-1,2,3,4,5,6-Hexachlorocyclohexane + H2O <=> beta-2,3,4,5,6-Pentachlorocyclohexanol + Hydrochloric acid (R07669, EC 3.8.1.5). Catalysed by haloalkane dehalogenase: ACZ75_23670, ACZ75_26230.
* beta-2,3,4,5,6-Pentachlorocyclohexanol <=> beta-2,3,5,6-Tetrachloro-1,4-cyclohexanediol. beta-2,3,4,5,6-Pentachlorocyclohexanol + H2O <=> beta-2,3,5,6-Tetrachloro-1,4-cyclohexanediol + Hydrochloric acid (R07670, EC 3.8.1.5). Catalysed by haloalkane dehalogenase: ACZ75_23670, ACZ75_26230.
* Benzamide <=> Benzoate. Benzamide + H2O <=> Benzoate + Ammonia (R05590, EC 3.5.1.4). Catalysed by amidase: ACZ75_01515.
* 5-Fluoromuconolactone <=> 2-Maleylacetate. 5-Fluoromuconolactone + H2O <=> 2-Maleylacetate + Hydrofluoric acid (R08120, EC 3.1.1.45). Catalysed by carboxymethylenebutenolidase: ACZ75_14590, ACZ75_15825.
* 4-Fluoromuconolactone <=> 2-Maleylacetate. 4-Fluoromuconolactone + H2O <=> 2-Maleylacetate + Hydrofluoric acid (R08121, EC 3.1.1.45). Catalysed by carboxymethylenebutenolidase: ACZ75_14590, ACZ75_15825.
* 2,3,5-Trichlorodienelactone <=> 2,3,5-Trichloromaleylacetate. 2,3,5-Trichlorodienelactone + H2O <=> 2,3,5-Trichloromaleylacetate (R09136, EC 3.1.1.45). Catalysed by carboxymethylenebutenolidase: ACZ75_14590, ACZ75_15825.
* 3-Chloro-2-methyldienelactone <=> 3-Chloro-2-methylmaleylacetate. 3-Chloro-2-methyldienelactone + H2O <=> 3-Chloro-2-methylmaleylacetate (R09220, EC 3.1.1.45). Catalysed by carboxymethylenebutenolidase: ACZ75_14590, ACZ75_15825.
* 2-Chloro-5-methyl-cis-dienelactone <=> 2-Chloro-5-methylmaleylacetate. 2-Chloro-5-methyl-cis-dienelactone + H2O <=> 2-Chloro-5-methylmaleylacetate (R09222, EC 3.1.1.45). Catalysed by carboxymethylenebutenolidase: ACZ75_14590, ACZ75_15825.
* 3-Hydroxyaminophenol <=> Aminohydroquinone (R06988, EC 5.4.4.3). Catalysed by 3-(hydroxyamino)phenol mutase: glnA (ACZ75_13300).
* 3-Hydroxyaminophenol <=> 4-Aminocatechol (R09284, EC 5.4.4.3). Catalysed by 3-(hydroxyamino)phenol mutase: glnA.
* Methanesulfonic acid <=> Sulfite. Methanesulfonic acid + Reduced FMN + Oxygen <=> FMN + Sulfite + H2O + Formaldehyde (R10206, EC 1.14.14.34, 1.14.14.5). Catalysed by FMN reductase: ACZ75_02725; alkanesulfonate monooxygenase: ACZ75_02735.
* 2,4-Dimethylphenol <=> 4-Hydroxy-3-methylbenzaldehyde. 2,4-Dimethylphenol + 4 Oxidized azurin + H2O <=> 4-Hydroxy-3-methylbenzaldehyde + 4 Reduced azurin + 4 H+ (R11194, EC 1.17.9.1). Catalysed by 4-cresol dehydrogenase (hydroxylating) flavoprotein subunit: ACZ75_05905.
* 3,24-Dioxocholest-4-en-26-oyl-CoA <=> 3-Oxochol-4-en-24-oyl-CoA. 3,24-Dioxocholest-4-en-26-oyl-CoA + CoA <=> 3-Oxochol-4-en-24-oyl-CoA + Propanoyl-CoA (R13467, EC 2.3.1.16). Catalysed by acetyl-CoA acyltransferase: ACZ75_16100.
* 3,22-Dioxochol-4-en-24-oyl-CoA <=> 3-Oxopregnene-20-carboxyl-CoA. 3,22-Dioxochol-4-en-24-oyl-CoA + CoA <=> 3-Oxopregnene-20-carboxyl-CoA + Acetyl-CoA (R13471, EC 2.3.1.16). Catalysed by acetyl-CoA acyltransferase: ACZ75_16100.
* 3-[(3aS,4S,5R,7aS)-5-Hydroxy-7a-methyl-1-oxooctahydro-1H-inden-4-yl]-3-oxopropanoyl-CoA <=> (3aS,4S,5R,7aS)-5-Hydroxy-7a-methyl-1-oxooctahydro-1H-indene-4-carboxyl-CoA + Acetyl-CoA. 3-[(3aS,4S,5R,7aS)-5-Hydroxy-7a-methyl-1-oxooctahydro-1H-inden-4-yl]-3-oxopropanoyl-CoA + CoA <=> (3aS,4S,5R,7aS)-5-Hydroxy-7a-methyl-1-oxooctahydro-1H-indene-4-carboxyl-CoA + Acetyl-CoA (R13479, EC 2.3.1.16). Catalysed by acetyl-CoA acyltransferase: ACZ75_16100.
* 9-Carboxy-6-methyl-3,7-dioxononanoyl-CoA <=> 7-Carboxy-4-methyl-5-oxoheptanoyl-CoA. 9-Carboxy-6-methyl-3,7-dioxononanoyl-CoA + CoA <=> 7-Carboxy-4-methyl-5-oxoheptanoyl-CoA + Acetyl-CoA (R13483, EC 2.3.1.16). Catalysed by acetyl-CoA acyltransferase: ACZ75_16100.

Other genes on the map:
* ACZ75_00350: 2Fe-2S ferredoxin [K04755]

Modules complete in this genome:
* Pentose phosphate pathway, non-oxidative phase, fructose-6P => ribose-5P (M00007)
* Assimilatory sulfate reduction, sulfate => H2S (M00176)
* Denitrification, nitrate => nitrogen (M00529)
* Dissimilatory nitrate reduction, nitrate => ammonia (M00530)
* Phosphate acetyltransferase-acetate kinase pathway, acetyl-CoA => acetate (M00579)
* CAM (Crassulacean acid metabolism), dark (M00168)
* Methylcitrate cycle (M00982)
